Pyrimidine catabolism in Salmonella enterica subsp enterica serovar Enteritidis str 635290 58
Subsystem of AGORA2 Salmonella enterica subsp enterica serovar Enteritidis str 635290 58, a genome-scale metabolic model of Salmonella enterica subsp enterica serovar Enteritidis str 635290 58, version 2.01. It holds 12 reactions and 8 genes.

1. Cytosine Deaminase, EC 3.5.4.1
   cytosine + H2O + H+ => Ammonium + uracil  (cytosol)
   Genes: SEEE9058_RS28670

2. Pyrimidine-Nucleoside Phosphorylase (Uracil), EC 2.4.2.2, 2.4.2.3
   phosphate + Uridine <=> alpha-D-Ribose 1-phosphate + uracil  (cytosol)
   Genes: SEEE9058_RS24380

3. DUTP Diphosphatase, EC 3.6.1.-, 3.6.1.23, 3.6.1.9
   dUTP + H2O => dUMP + H+ + Diphosphate  (cytosol)
   Genes: SEEE9058_RS41745

4. 5-Nucleotidase (dUMP), EC 3.1.3.5, 3.1.3.89
   dUMP + H2O => Deoxyuridine + phosphate  (cytosol)
   Genes: (SEEE9058_RS26085 or SEEE9058_RS32415) or SEEE9058_RS34965

5. 5-Methylcytosine aminohydrolase, EC 3.5.4.1
   5-Methylcytosine + H2O + H+ => Ammonium + Thymine  (cytosol)
   Genes: SEEE9058_RS28670

6. Thymidine Phosphorylase, EC 2.4.2.2, 2.4.2.4
   phosphate + Thymidine <=> 2-Deoxy-D-ribose 1-phosphate + Thymine  (cytosol)
   Genes: SEEE9058_RS26385

7. 5-Nucleotidase (UMP), EC 3.1.3.5
   H2O + UMP => phosphate + Uridine  (cytosol)
   Genes: SEEE9058_RS26085 or SEEE9058_RS32415

8. 5-Nucleotidase (dCMP), EC 3.1.3.5, 3.1.3.89
   dCMP + H2O => Deoxycytidine + phosphate  (cytosol)
   Genes: SEEE9058_RS26085 or SEEE9058_RS32415

9. Deoxycytidine Deaminase, EC 3.5.4.5
   Deoxycytidine + H2O + H+ => Deoxyuridine + Ammonium  (cytosol)
   Genes: SEEE9058_RS41170

10. 5-Nucleotidase (CMP), EC 3.1.3.5, 3.1.3.91
   CMP + H2O => Cytidine + phosphate  (cytosol)
   Genes: SEEE9058_RS32415 or SEEE9058_RS26085

11. Cytidine Deaminase, EC 3.5.4.5
   Cytidine + H2O + H+ => Ammonium + Uridine  (cytosol)
   Genes: SEEE9058_RS41170

12. 5-Nucleotidase (dTMP), EC 3.1.3.35, 3.1.3.5, 3.1.3.89
   dTMP + H2O => phosphate + Thymidine  (cytosol)
   Genes: SEEE9058_RS26085 or SEEE9058_RS32415